Transport, extracellular in Pseudomonas fluorescens PfO-1 (part 1 of 2)
Subsystem of AGORA 1.03 Pseudomonas fluorescens PfO-1, a genome-scale metabolic model of Pseudomonas fluorescens PfO-1. It holds 202 reactions and 200 genes.

reaction | equation | compartment | EC | gene rule | PMID
15DAPt: 1,5-Diaminopentane (cadaverine) export | 1,5-Diaminopentane [cytosol] → 1,5-Diaminopentane [extracellular space] | several | - | - | -
26DAPt2r: meso-2,6-Diaminoheptanedioate transport via proton symport, reversible | meso-2,6-Diaminoheptanedioate [extracellular space] + H+ [extracellular space] ⇌ meso-2,6-Diaminoheptanedioate [cytosol] + H+ [cytosol] | several | - | - | -
2HYOXPLACt2r: 2-Hydroxyphenylacetate transport in via proton symport reversible | 2-Hydroxyphenylacetate [extracellular space] + H+ [extracellular space] ⇌ 2-Hydroxyphenylacetate [cytosol] + H+ [cytosol] | several | - | - | -
34DHPHEt2: L-Dopa transport in via proton symport | L-dopa [extracellular space] + H+ [extracellular space] → L-dopa [cytosol] + H+ [cytosol] | several | - | - | -
3MOPt2r: 3-Methyl-2-oxopentanoate transport via proton symport reversible | 3-methyl-2-oxopentanoate [extracellular space] + H+ [extracellular space] ⇌ 3-methyl-2-oxopentanoate [cytosol] + H+ [cytosol] | several | - | - | -
4ABZt2: 4-aminobenzoic acid transport via proton symport | 4-Aminobenzoate [extracellular space] + H+ [extracellular space] → 4-Aminobenzoate [cytosol] + H+ [cytosol] | several | - | - | -
5HTRPt2: L-Dopa transport in via proton symport | 5-hydroxy-L-tryptophan [extracellular space] + H+ [extracellular space] → 5-hydroxy-L-tryptophan [cytosol] + H+ [cytosol] | several | - | - | -
ABUTt2r: Transport of 4-Aminobutyrate  via Proton Symport, Reversible | 4-Aminobutanoate [extracellular space] + H+ [extracellular space] ⇌ 4-Aminobutanoate [cytosol] + H+ [cytosol] | several | - | g.353.peg.740 or g.353.peg.1670 | -
ACACt2: Acetoacetate Transport via Proton Symport | acetoacetate [extracellular space] + H+ [extracellular space] ⇌ acetoacetate [cytosol] + H+ [cytosol] | several | - | g.353.peg.4362 | -
ACGApts: N-Acetyl-D-glucosamine transport via PEP:Pyr PTS | N-acetyl-D-glucosamine [extracellular space] + Phosphoenolpyruvate [cytosol] → N-acetyl-D-glucosamine 6-phosphate(2-) [cytosol] + pyruvate [cytosol] | several | - | g.353.peg.906 and g.353.peg.381 and (g.353.peg.5399 or g.353.peg.906) and g.353.peg.381 | -
PYRt2r: Transport of Pyruvate Reversible via Proton Symport | H+ [extracellular space] + pyruvate [extracellular space] ⇌ H+ [cytosol] + pyruvate [cytosol] | several | - | - | -
ACt2r: Acetate Reversible Transport via Proton Symport | acetate [extracellular space] + H+ [extracellular space] ⇌ acetate [cytosol] + H+ [cytosol] | several | - | - | -
ADOCBLabc: Adenosylcobalamin transport via ABC system | Adenosylcobalamin [extracellular space] + ATP [cytosol] + H2O [cytosol] → Adenosylcobalamin [cytosol] + ADP [cytosol] + H+ [cytosol] + phosphate [cytosol] | several | - | g.353.peg.4107 and unknown genes | -
AKGt2r: 2-oxoglutarate reversible transport via symport | 2-Oxoglutarate [extracellular space] + H+ [extracellular space] ⇌ 2-Oxoglutarate [cytosol] + H+ [cytosol] | several | - | - | -
ALAASPabc: L-alanyl-L-aspartate transport via ABC system | L-alanyl-L-aspartate [extracellular space] + ATP [cytosol] + H2O [cytosol] → ADP [cytosol] + L-alanyl-L-aspartate [cytosol] + H+ [cytosol] + phosphate [cytosol] | several | - | (g.353.peg.3605 or g.353.peg.2848 or g.353.peg.2312) or (g.353.peg.5024 or g.353.peg.5447 or g.353.peg.5116) | -
ALAGLNabc: L-alanyl-L-glutamine transport via ABC system | L-alanyl-L-glutamine [extracellular space] + ATP [cytosol] + H2O [cytosol] → ADP [cytosol] + L-alanyl-L-glutamine [cytosol] + H+ [cytosol] + phosphate [cytosol] | several | - | (g.353.peg.2312 or g.353.peg.2848 or g.353.peg.3605) or (g.353.peg.5024 or g.353.peg.5447 or g.353.peg.5116) | -
ALAGLUabc: L-alanyl-L-glutamate transport via ABC system | L-alanyl-L-glutamate [extracellular space] + ATP [cytosol] + H2O [cytosol] → ADP [cytosol] + L-alanyl-L-glutamate [cytosol] + H+ [cytosol] + phosphate [cytosol] | several | - | (g.353.peg.2848 or g.353.peg.2312 or g.353.peg.3605) or (g.353.peg.5116 or g.353.peg.5447 or g.353.peg.5024) | -
ALAGLYabc: L-alanylglycine transport via ABC system | L-alanylglycine [extracellular space] + ATP [cytosol] + H2O [cytosol] → ADP [cytosol] + L-alanylglycine [cytosol] + H+ [cytosol] + phosphate [cytosol] | several | - | (g.353.peg.2848 or g.353.peg.2312 or g.353.peg.3605) or (g.353.peg.5447 or g.353.peg.5116 or g.353.peg.5024) | -
ALAHISabc: L-alanyl-L-histidine transport via ABC system | L-alanyl-L-histidine [extracellular space] + ATP [cytosol] + H2O [cytosol] → ADP [cytosol] + L-alanyl-L-histidine [cytosol] + H+ [cytosol] + phosphate [cytosol] | several | - | (g.353.peg.3605 or g.353.peg.2312 or g.353.peg.2848) or (g.353.peg.5447 or g.353.peg.5116 or g.353.peg.5024) | -
ALALEUabc: L-alanyl-L-leucine transport via ABC system | L-alanyl-L-leucine [extracellular space] + ATP [cytosol] + H2O [cytosol] → ADP [cytosol] + L-alanyl-L-leucine [cytosol] + H+ [cytosol] + phosphate [cytosol] | several | - | (g.353.peg.2848 or g.353.peg.2312 or g.353.peg.3605) or (g.353.peg.5116 or g.353.peg.5447 or g.353.peg.5024) | -
ALATHRabc: L-alanyl-L-threonine transport via ABC system | L-alanyl-L-threonine [extracellular space] + ATP [cytosol] + H2O [cytosol] → ADP [cytosol] + L-alanyl-L-threonine [cytosol] + H+ [cytosol] + phosphate [cytosol] | several | - | (g.353.peg.2312 or g.353.peg.2848 or g.353.peg.3605) or (g.353.peg.5447 or g.353.peg.5116 or g.353.peg.5024) | -
ALAt2r: L-Alanine Reversible Transport via Proton Symport | L-alanine [extracellular space] + H+ [extracellular space] ⇌ L-alanine [cytosol] + H+ [cytosol] | several | - | - | -
ALLTNt2r: Allatoin transport in via proton symport | Allantoin [extracellular space] + H+ [extracellular space] ⇌ Allantoin [cytosol] + H+ [cytosol] | several | - | g.353.peg.1744 or g.353.peg.1422 or g.353.peg.2365 or g.353.peg.4474 | -
ARBTpts: arbutin transport via PEP:Pyr PTS | Arbutin [extracellular space] + Phosphoenolpyruvate [cytosol] → Arbutin 6-phosphate [cytosol] + pyruvate [cytosol] | several | - | (g.353.peg.906 or g.353.peg.5399) and unknown genes and g.353.peg.906 and unknown gene | -
ARBabc: L-arabinose transport via ABC system | L-arabinose [extracellular space] + ATP [cytosol] + H2O [cytosol] → ADP [cytosol] + L-arabinose [cytosol] + H+ [cytosol] + phosphate [cytosol] | several | 3.6.3.17 | g.353.peg.1023 or g.353.peg.1829 or g.353.peg.1235 | -
ARGabc: L-arginine transport via ABC system | L-argininium(1+) [extracellular space] + ATP [cytosol] + H2O [cytosol] → ADP [cytosol] + L-argininium(1+) [cytosol] + H+ [cytosol] + phosphate [cytosol] | several | 3.6.3.21 | g.353.peg.1158 | -
r1667: Y+Lat2 Utilized Transport | L-argininium(1+) [extracellular space] + Ornithine [cytosol] ⇌ L-argininium(1+) [cytosol] + Ornithine [extracellular space] | several | - | g.353.peg.4685 or g.353.peg.4088 | -
ORNabc: ornithine transport via ABC system | ATP [cytosol] + H2O [cytosol] + Ornithine [extracellular space] → ADP [cytosol] + H+ [cytosol] + Ornithine [cytosol] + phosphate [cytosol] | several | 3.6.3.21 | g.353.peg.363 | -
ORNt2r: orntithine reversible transport in via proton symport | H+ [extracellular space] + Ornithine [extracellular space] ⇌ H+ [cytosol] + Ornithine [cytosol] | several | - | - | -
ARGt2: L arginine transport in via proton symport | L-argininium(1+) [extracellular space] + H+ [extracellular space] → L-argininium(1+) [cytosol] + H+ [cytosol] | several | - | - | -
ASNt2r: L-asparagine reversible transport via proton symport | L-asparagine [extracellular space] + H+ [extracellular space] ⇌ L-asparagine [cytosol] + H+ [cytosol] | several | - | - | -
ASO3t: arsenite transport via diffusion | arsenite [extracellular space] ⇌ arsenite [cytosol] | several | - | g.353.peg.1223 or g.353.peg.89 | -
ASO4t: Arsenate transport via permease | arsenate [extracellular space] ⇌ arsenate [cytosol] | several | - | g.353.peg.89 or g.353.peg.1223 | -
ASPabc: L-aspartate transport via ABC system | L-aspartate(1-) [extracellular space] + ATP [cytosol] + H2O [cytosol] → ADP [cytosol] + L-aspartate(1-) [cytosol] + H+ [cytosol] + phosphate [cytosol] | several | 3.6.3.21 | (g.353.peg.5681 or g.353.peg.601) and (g.353.peg.4540 or g.353.peg.5245 or g.353.peg.167) and (g.353.peg.655 or g.353.peg.5555) and g.353.peg.5628 | -
ASPt2r: L-aspartate reversible transport via proton symport | L-aspartate(1-) [extracellular space] + H+ [extracellular space] ⇌ L-aspartate(1-) [cytosol] + H+ [cytosol] | several | - | (unknown gene and g.353.peg.2934) or g.353.peg.1479 | -
BHBtp: Transport of (R)-3-hydroxybutanoate [extraorganism-cytosol](passive) | (R)-3-hydroxybutyrate [extracellular space] ⇌ (R)-3-hydroxybutyrate [cytosol] | several | - | g.353.peg.2016 | -
BUTSO3abc: butanesulfonate transport via ABC system | ATP [cytosol] + butanesulfonate [extracellular space] + H2O [cytosol] → ADP [cytosol] + butanesulfonate [cytosol] + H+ [cytosol] + phosphate [cytosol] | several | - | g.353.peg.3515 and (g.353.peg.3940 or g.353.peg.1376) and (g.353.peg.4585 or g.353.peg.3453 or g.353.peg.3501) | -
BUTt2: Butyrate transport via proton symport | butyrate [extracellular space] + H+ [extracellular space] → butyrate [cytosol] + H+ [cytosol] | several | - | g.353.peg.4362 | -
CAt4i: Calcium transport via proton antiport, irreversible | calcium(2+) [extracellular space] + H+ [cytosol] → calcium(2+) [cytosol] + H+ [extracellular space] | several | - | g.353.peg.2343 | -
CBL1abc: Cob(1)alamin transport via ABC system | ATP [cytosol] + Cob(I)alamin [extracellular space] + H2O [cytosol] → ADP [cytosol] + Cob(I)alamin [cytosol] + H+ [cytosol] + phosphate [cytosol] | several | 3.6.3.33 | unknown gene and g.353.peg.4107 and (g.353.peg.4133 or g.353.peg.2918) and unknown gene | -
CBL2abc: Cob(II)alamin transport via ABC system | ATP [cytosol] + Cob(II)alamin [extracellular space] + H2O [cytosol] → ADP [cytosol] + Cob(II)alamin [cytosol] + H+ [cytosol] + phosphate [cytosol] | several | - | unknown gene and g.353.peg.4107 and unknown gene | -
CD2abc1: cadmium transport out via ABC system | ATP [cytosol] + Cadmium [cytosol] + H2O [cytosol] → ADP [cytosol] + Cadmium [extracellular space] + H+ [cytosol] + phosphate [cytosol] | several | 3.6.3.3, 3.6.3.46 | g.353.peg.4850 or g.353.peg.2029 | -
CD2t6r: cadmium transport out via antiport, reversible | Cadmium [cytosol] + H+ [extracellular space] + potassium [extracellular space] ⇌ Cadmium [extracellular space] + H+ [cytosol] + potassium [cytosol] | several | - | g.353.peg.2822 | -
Kt1r: potassium transport via uniport reversible (facilitated diffusion) | potassium [extracellular space] ⇌ potassium [cytosol] | several | - | g.353.peg.4901 or g.353.peg.533 or g.353.peg.763 or g.353.peg.1129 or g.353.peg.4760 | -
Kt3: potassium proton antiporter irreversible | H+ [extracellular space] + potassium [cytosol] → H+ [cytosol] + potassium [extracellular space] | several | - | g.353.peg.155 or g.353.peg.1739 | -
HKt: H+/K+ Gastric/Non-Gastric P-ATPase And ABC ATPase | ATP [cytosol] + H2O [cytosol] + potassium [extracellular space] → ADP [cytosol] + H+ [extracellular space] + potassium [cytosol] + phosphate [cytosol] | several | 3.6.3.10, 3.6.3.12 | g.353.peg.3641 or g.353.peg.3742 or g.353.peg.3007 | -
ZN2t4: Zinc transport out via antiport | H+ [extracellular space] + potassium [extracellular space] + Zinc [cytosol] ⇌ H+ [cytosol] + potassium [cytosol] + Zinc [extracellular space] | several | - | g.353.peg.2822 | -
ZNabc: zinc transport via ABC system | ATP [cytosol] + H2O [cytosol] + Zinc [extracellular space] → ADP [cytosol] + H+ [cytosol] + phosphate [cytosol] + Zinc [cytosol] | several | 3.6.3.5 | (g.353.peg.4743 or g.353.peg.4438) and (g.353.peg.4582 or g.353.peg.4048) and (g.353.peg.4177 or g.353.peg.4631) | -
CGLYabc: L-cysteinylglycine transport via ABC system | ATP [cytosol] + L-cysteinylglycine [extracellular space] + H2O [cytosol] → ADP [cytosol] + L-cysteinylglycine [cytosol] + H+ [cytosol] + phosphate [cytosol] | several | - | (g.353.peg.2312 or g.353.peg.2848 or g.353.peg.3605) or (g.353.peg.5024 or g.353.peg.5116 or g.353.peg.5447) | -
CHLt2r: choline transport via proton symport, reversible | Choline [extracellular space] + H+ [extracellular space] ⇌ Choline [cytosol] + H+ [cytosol] | several | - | g.353.peg.3347 or g.353.peg.4559 | -
CO2t: CO2 Transporter via Diffusion | CO2 [extracellular space] ⇌ CO2 [cytosol] | several | - | unknown gene | -
COBALTt5: cobalt transport in/out via permease (no H+) | Co2+ [cytosol] ⇌ Co2+ [extracellular space] | several | - | g.353.peg.2330 or g.353.peg.766 or g.353.peg.203 or g.353.peg.4472 | -
CSNt2: cytosine transport in via proton symport | cytosine [extracellular space] + H+ [extracellular space] → cytosine [cytosol] + H+ [cytosol] | several | - | ((g.353.peg.1086 or g.353.peg.1417) and g.353.peg.2202) or (g.353.peg.4474 or g.353.peg.1744 or g.353.peg.1422 or g.353.peg.2365) | -
CYNTt2: Cyanate transport via proton symport | Cyanate [extracellular space] + H+ [extracellular space] → Cyanate [cytosol] + H+ [cytosol] | several | - | g.353.peg.5384 or g.353.peg.81 | -
CYSt2r: L-cysteine reversible transport via proton symport | L-cysteine [extracellular space] + H+ [extracellular space] ⇌ L-cysteine [cytosol] + H+ [cytosol] | several | - | - | -
DALAt2r: D-Alanine Transport via Proton Symport | D-alanine [extracellular space] + H+ [extracellular space] ⇌ D-alanine [cytosol] + H+ [cytosol] | several | - | g.353.peg.5119 or (g.353.peg.5119 and unknown gene) | -
DOPAt2: Dopamine transport out via proton symport | dopaminium(1+) [cytosol] + H+ [cytosol] → dopaminium(1+) [extracellular space] + H+ [extracellular space] | several | - | - | -
DRIBabc: Deoxyribose transport via ABC system | ATP [cytosol] + 2-deoxy-D-ribose [extracellular space] + H2O [cytosol] → ADP [cytosol] + 2-deoxy-D-ribose [cytosol] + H+ [cytosol] + phosphate [cytosol] | several | - | g.353.peg.1319 and (g.353.peg.1580 or g.353.peg.852) and g.353.peg.1101 and g.353.peg.1738 | -
DSERt2r: d_Serine transport via proton symport | H+ [extracellular space] + D-serine [extracellular space] ⇌ H+ [cytosol] + D-serine [cytosol] | several | - | g.353.peg.5119 | -
D_LACt2: D-Lactate Transport via Proton Symport | H+ [extracellular space] + (R)-lactate [extracellular space] ⇌ H+ [cytosol] + (R)-lactate [cytosol] | several | - | - | -
ETHAt2: Ethanolamine transport in via proton symport | etha [extracellular space] + H+ [extracellular space] → Ethanolamine [cytosol] + H+ [cytosol] | several | - | g.353.peg.4655 | -
ETHSO3abc: ethanesulfonate transport via ABC system | ATP [cytosol] + ethanesulfonate [extracellular space] + H2O [cytosol] → ADP [cytosol] + ethanesulfonate [cytosol] + H+ [cytosol] + phosphate [cytosol] | several | - | (g.353.peg.3501 or g.353.peg.3453 or g.353.peg.4585) and g.353.peg.3515 and (g.353.peg.3940 or g.353.peg.1376) | -
FE2abc: iron (II) transport via ABC system | ATP [cytosol] + Fe2+ [extracellular space] + H2O [cytosol] → ADP [cytosol] + Fe2+ [cytosol] + H+ [cytosol] + phosphate [cytosol] | several | - | - | -
FE2DH: Fe2 NAD oxidoreductase | 2 Fe2+ + H+ + NAD+ ⇌ 2 Fe3+ + NADH | cytosol | - | g.353.peg.4430 | -
FE3abc: iron (III) transport via ABC system | ATP [cytosol] + Fe3+ [extracellular space] + H2O [cytosol] → ADP [cytosol] + Fe3+ [cytosol] + H+ [cytosol] + phosphate [cytosol] | several | 3.6.3.30 | unknown gene | -
FE3t4: iron III transport | Fe3+ [extracellular space] → Fe3+ [cytosol] | several | - | g.353.peg.1006 and (g.353.peg.1908 or g.353.peg.1202) | -
FOLt: Folate transport via proton simport | Folate [extracellular space] + H+ [extracellular space] ⇌ Folate [cytosol] + H+ [cytosol] | several | - | unknown gene | -
FRUpts: D-fructose transport via PEP:Pyr PTS | D-Fructose [extracellular space] + Phosphoenolpyruvate [cytosol] → D-Fructose 1-phosphate [cytosol] + pyruvate [cytosol] | several | - | g.353.peg.5175 and g.353.peg.906 and (g.353.peg.5399 or g.353.peg.906) and unknown gene and g.353.peg.5175 | -
FUMt2r: fumarate reversible transport via symport | Fumarate [extracellular space] + H+ [extracellular space] ⇌ Fumarate [cytosol] + H+ [cytosol] | several | - | g.353.peg.2313 or g.353.peg.3799 | -
GALACt: galactarate transport in via proton symport | D-Galactarate [extracellular space] + H+ [extracellular space] ⇌ D-Galactarate [cytosol] + H+ [cytosol] | several | - | g.353.peg.5284 or g.353.peg.1607 | -
GALTpts: Galactitol transport via PEP:Pyr PTS | galactitol [extracellular space] + Phosphoenolpyruvate [cytosol] → Galactitol 1-phosphate [cytosol] + pyruvate [cytosol] | several | - | unknown gene and g.353.peg.906 and unknown gene and (g.353.peg.5399 or g.353.peg.906) and unknown gene | -
GALURt2r: galacturonate transport in via proton symport | D-Galacturonate [cytosol] + H+ [cytosol] ⇌ D-Galacturonate [extracellular space] + H+ [extracellular space] | several | - | g.353.peg.1391 or g.353.peg.1711 or g.353.peg.4265 | -
GALabc: D-galactose transport via ABC system | ATP [cytosol] + D-Galactose [extracellular space] + H2O [cytosol] → ADP [cytosol] + D-Galactose [cytosol] + H+ [cytosol] + phosphate [cytosol] | several | 3.6.3.17 | - | -
GAMpts: D-glucosamine transport via PEP:Pyr PTS | D-Glucosamine [extracellular space] + Phosphoenolpyruvate [cytosol] → D-Glucosamine 6-phosphate [cytosol] + pyruvate [cytosol] | several | - | (g.353.peg.5399 or g.353.peg.906) and g.353.peg.906 | -
GCALDt: Glycoaldehydye reversible transport | glycolaldehyde [extracellular space] ⇌ glycolaldehyde [cytosol] | several | - | - | -
GLCNt2r: D-gluconate transport via proton symport, reversible | D-gluconate [extracellular space] + H+ [extracellular space] ⇌ D-gluconate [cytosol] + H+ [cytosol] | several | - | - | -
GLCRt2: glucarate transport in via proton symport | D-glucarate(2-) [extracellular space] + H+ [extracellular space] ⇌ D-glucarate(2-) [cytosol] + H+ [cytosol] | several | - | g.353.peg.5284 or g.353.peg.1607 | -
GLCURt2r: glucuronate transport in via proton symport | D-glucuronate [extracellular space] + H+ [extracellular space] ⇌ D-glucuronate [cytosol] + H+ [cytosol] | several | - | g.353.peg.4265 or g.353.peg.1391 or g.353.peg.1711 | -
GLCabc: D-glucose transport via ABC system | ATP [cytosol] + D-glucose [extracellular space] + H2O [cytosol] → ADP [cytosol] + D-glucose [cytosol] + H+ [cytosol] + phosphate [cytosol] | several | 3.6.3.17 | - | -
GLCpts: D-glucose transport via PEP:Pyr PTS | D-glucose [extracellular space] + Phosphoenolpyruvate [cytosol] → D-Glucose 6-phosphate [cytosol] + pyruvate [cytosol] | several | - | (unknown gene and g.353.peg.906 and unknown gene) or (g.353.peg.906 and g.353.peg.906 and unknown gene and (g.353.peg.906 or g.353.peg.5399) and unknown gene) | -
GLNabc: L-glutamine transport via ABC system | ATP [cytosol] + L-glutamine [extracellular space] + H2O [cytosol] → ADP [cytosol] + L-glutamine [cytosol] + H+ [cytosol] + phosphate [cytosol] | several | 3.6.3.21 | unknown genes and g.353.peg.2980 | -
GLNt2r: L-glutamine reversible transport via proton symport | L-glutamine [extracellular space] + H+ [extracellular space] ⇌ L-glutamine [cytosol] + H+ [cytosol] | several | - | - | -
GLUabc: L-glutamate transport via ABC system | ATP [cytosol] + L-glutamate(1-) [extracellular space] + H2O [cytosol] → ADP [cytosol] + L-glutamate(1-) [cytosol] + H+ [cytosol] + phosphate [cytosol] | several | 3.6.3.21 | (g.353.peg.5245 or g.353.peg.4540 or g.353.peg.167) and g.353.peg.5628 and (g.353.peg.655 or g.353.peg.5555) and (g.353.peg.5681 or g.353.peg.601) | -
GLUt2r: L-glutamate transport via proton symport, reversible | L-glutamate(1-) [extracellular space] + H+ [extracellular space] ⇌ L-glutamate(1-) [cytosol] + H+ [cytosol] | several | - | g.353.peg.2934 or g.353.peg.1479 | -
GLYASNabc: Glycyl-L-asparagine transport via ABC system | ATP [cytosol] + Glycyl-L-asparagine [extracellular space] + H2O [cytosol] → ADP [cytosol] + Glycyl-L-asparagine [cytosol] + H+ [cytosol] + phosphate [cytosol] | several | - | (g.353.peg.2312 or g.353.peg.2848 or g.353.peg.3605) or (g.353.peg.5447 or g.353.peg.5116 or g.353.peg.5024) | -
GLYASPabc: Glycyl-L-aspartate transport via ABC system | ATP [cytosol] + Glycyl-L-aspartate [extracellular space] + H2O [cytosol] → ADP [cytosol] + Glycyl-L-aspartate [cytosol] + H+ [cytosol] + phosphate [cytosol] | several | - | (g.353.peg.2848 or g.353.peg.2312 or g.353.peg.3605) or (g.353.peg.5116 or g.353.peg.5447 or g.353.peg.5024) | -
GLYBabc: Glycine betaine transport via ABC system | ATP [cytosol] + glycine betaine [extracellular space] + H2O [cytosol] → ADP [cytosol] + glycine betaine [cytosol] + H+ [cytosol] + phosphate [cytosol] | several | - | g.353.peg.5523 or g.353.peg.5592 | -
GLYC3Pabc: sn-Glycerol 3-phosphate transport via ABC system | ATP [cytosol] + Glycerol 3-phosphate [extracellular space] + H2O [cytosol] → ADP [cytosol] + Glycerol 3-phosphate [cytosol] + H+ [cytosol] + phosphate [cytosol] | several | 3.6.3.20 | g.353.peg.1378 or g.353.peg.1875 or (g.353.peg.1675 or g.353.peg.1967) | -
GLYC3Pt: glycerol-3-phosphate transport in via proton symport | Glycerol 3-phosphate [extracellular space] + H+ [extracellular space] ⇌ Glycerol 3-phosphate [cytosol] + H+ [cytosol] | several | - | g.353.peg.4737 or g.353.peg.2224 | -
GLYCYSabc: Gly-Cys ABC transporter | ATP [cytosol] + Gly-Cys [extracellular space] + H2O [cytosol] → ADP [cytosol] + Gly-Cys [cytosol] + H+ [cytosol] + phosphate [cytosol] | several | - | (g.353.peg.2312 or g.353.peg.2848 or g.353.peg.3605) or (g.353.peg.5116 or g.353.peg.5447 or g.353.peg.5024) | -
GLYCt: Glycerol Transport via Channel | Glycerol [cytosol] ⇌ Glycerol [extracellular space] | several | - | g.353.peg.5373 | -
GLYGLNabc: Glycyl-L-glutamine transport via ABC system | ATP [cytosol] + Glycyl-L-glutamine [extracellular space] + H2O [cytosol] → ADP [cytosol] + Glycyl-L-glutamine [cytosol] + H+ [cytosol] + phosphate [cytosol] | several | - | (g.353.peg.3605 or g.353.peg.2848 or g.353.peg.2312) or (g.353.peg.5024 or g.353.peg.5447 or g.353.peg.5116) | -
GLYGLUabc: Glycyl-L-glutamate transport via ABC system | ATP [cytosol] + Glycyl-L-glutamate [extracellular space] + H2O [cytosol] → ADP [cytosol] + Glycyl-L-glutamate [cytosol] + H+ [cytosol] + phosphate [cytosol] | several | - | (g.353.peg.2848 or g.353.peg.2312 or g.353.peg.3605) or (g.353.peg.5024 or g.353.peg.5447 or g.353.peg.5116) | -
GLYLEUPEPT1tc: Transport of Glycylleucine by the Apical Pept1 Amino Acid Transporters | Glycylleucine [extracellular space] + H+ [extracellular space] → Glycylleucine [cytosol] + H+ [cytosol] | several | - | (g.353.peg.2848 or g.353.peg.2312 or g.353.peg.3605) or (g.353.peg.5024 or g.353.peg.5447 or g.353.peg.5116) | -
GLYMETabc: Glycyl-L-methionine transport via ABC system | ATP [cytosol] + Glycyl-L-methionine [extracellular space] + H2O [cytosol] → ADP [cytosol] + Glycyl-L-methionine [cytosol] + H+ [cytosol] + phosphate [cytosol] | several | - | (g.353.peg.2312 or g.353.peg.2848 or g.353.peg.3605) or (g.353.peg.5024 or g.353.peg.5116 or g.353.peg.5447) | -
GLYPHEabc: Glycyl-L-phenylalanine transport via ABC system | ATP [cytosol] + Glycylphenylalanine [extracellular space] + H2O [cytosol] → ADP [cytosol] + Glycylphenylalanine [cytosol] + H+ [cytosol] + phosphate [cytosol] | several | - | (g.353.peg.3605 or g.353.peg.2312 or g.353.peg.2848) or (g.353.peg.5116 or g.353.peg.5447 or g.353.peg.5024) | -
GLYPROabc: Glycyl-L-proline transport via ABC system | ATP [cytosol] + Glycylproline [extracellular space] + H2O [cytosol] → ADP [cytosol] + Glycylproline [cytosol] + H+ [cytosol] + phosphate [cytosol] | several | - | (g.353.peg.2848 or g.353.peg.2312 or g.353.peg.3605) or (g.353.peg.5024 or g.353.peg.5447 or g.353.peg.5116) | -
GLYTYRabc: Glycyl-L-tyrosine transport via ABC system | ATP [cytosol] + Glycyl-L-tyrosine [extracellular space] + H2O [cytosol] → ADP [cytosol] + Glycyl-L-tyrosine [cytosol] + H+ [cytosol] + phosphate [cytosol] | several | - | (g.353.peg.3605 or g.353.peg.2312 or g.353.peg.2848) or (g.353.peg.5116 or g.353.peg.5447 or g.353.peg.5024) | -
GLYt2r: Glycine Reversible Transport via Proton Symport | Glycine [extracellular space] + H+ [extracellular space] ⇌ Glycine [cytosol] + H+ [cytosol] | several | - | g.353.peg.5119 | -